Saccharomyces cerevisiae S288c (tkn-tub/bioelectrodynamics): Fatty acid activation
Organism: Saccharomyces cerevisiae S288C
8 reactions.
The model file names no subsystems; reactions are grouped by the subsystem or pathway that their identifiers have in BiGG, VMH, KEGG or MetaCyc, so a group may be only a fragment of its pathway.

- ATP + CoA + Hexadecanoate n C160 <-> AMP + Palmitoyl CoA n C160CoA + Diphosphate in the AUXOS. fatty acid CoA ligase hexadecanoate, no gene assigned.
- ATP + CoA + Hexadecanoate n C160 <-> AMP + Palmitoyl CoA n C160CoA + Diphosphate in the PROTS. fatty acid CoA ligase hexadecanoate, no gene assigned.
- ATP + CoA + Hexadecenoate n C161 <-> AMP + Hexadecenoyl CoA n C161CoA + Diphosphate in the AUXOS. fatty acid CoA ligase hexadecenoate, no gene assigned.
- ATP + CoA + Hexadecenoate n C161 <-> AMP + Hexadecenoyl CoA n C161CoA + Diphosphate in the PROTS. fatty acid CoA ligase hexadecenoate, no gene assigned.
- ATP + CoA + octadecanoate n C180 <-> AMP + Diphosphate + Stearoyl CoA n C180CoA in the AUXOS. fatty acid CoA ligase octadecanoate, no gene assigned.
- ATP + CoA + octadecanoate n C180 <-> AMP + Diphosphate + Stearoyl CoA n C180CoA in the PROTS. fatty acid CoA ligase octadecanoate, no gene assigned.
- ATP + CoA + octadecenoate n C181 <-> AMP + Octadecenoyl CoA n C181CoA + Diphosphate in the AUXOS. fatty acid CoA ligase octadecenoate, no gene assigned.
- ATP + CoA + octadecenoate n C181 <-> AMP + Octadecenoyl CoA n C181CoA + Diphosphate in the PROTS. fatty acid CoA ligase octadecenoate, no gene assigned.